Reactions with no subsystem in Legionella pneumophila 2300/99 Alcoy
Subsystem of 423212.4 (emmamglass/PATHGENN), a genome-scale metabolic model of Legionella pneumophila 2300/99 Alcoy. It holds 107 reactions and 136 genes.
Gene identifiers with a prefix, such as psf:PSE_3210, appear to be sequence matches in KEGG and can belong to other species.

1. tRNA-guanine:queuine tRNA-ribosyltransferase (rxn06485_c), EC 2.4.2.29
   Base Q + tRNA guanine <-> tRNA queuine + Guanine  (cytosol)
   Genes: psf:PSE_3210 or lpp:lpp1984 or lpa:lpa_03980

2. Monocarboxylic acid amide amidohydrolase (rxn06522_c), EC 3.5.1.4
   Monocarboxylic acid amide + H2O <-> Carboxylic acid + NH3  (cytosol)
   Genes: vei:Veis_0353 or lpc:LPC_3137 or lagg:B0E33_10030 or lpc:LPC_1824

3. Pled (rxn26310_c), EC 2.7.7.65
   2 GTP <-> cdiGMP + 2 PPi + 2 H+  (cytosol)
   Genes: sta:STHERM_c00770 or oac:Oscil6304_3421 or vai:BU251_08530 or slac:SKTS_20840 or tmo:TMO_2559 or masw:AM586_12005 or ocy:OSSY52_11900 or mhor:MSHOH_2111 or arp:NIES39_C01090 or chiz:HQ393_13125 or gen:GM3709_169 or gba:J421_2715 or gsk:KN400_3320 or sdr:SCD_n01506 or bmh:BMWSH_4307 or has:Halsa_0198 or azi:AzCIB_3167 or can:Cyan10605_3168

4. Phosphodiesterase (Misleading) (rxn26073_c), EC 3.1.4.52
   H2O + cdiGMP <-> 5'-Phosphoguanylyl(3'->5')guanosine + H+  (cytosol)
   Genes: setc:CFSAN001921_24510 or efe:EFER_1580 or gxl:H845_1457

5. Cytochrome C Oxidase (rxn33884_c), EC 1.7.2.1, 1.9.3.1
   4 Cytochrome c2+ + O2 + 4 H+ <-> 4 Cytochrome c3+ + 2 H2O  (cytosol)
   Genes: rhj:HZY79_01585 or lpa:lpa_04228 or lph:LPV_3253 or hhy:Halhy_4875 or lph:LPV_3255

6. N-Acetylmuramoyl-Ala amidohydrolase (rxn02875_c), EC 3.5.1.28
   N-Acetylmuramoyl-Ala + H2O <-> N-Acetyl-D-muramoate + L-Alanine  (cytosol)
   Genes: bmay:A7X70_03140 or lpc:LPC_0437 or serw:FY030_05705 or pei:H9L10_09515 or ssr:SALIVB_1124 or brr:C1N80_05275 or vcy:IX92_13820 or fbe:FF125_08875 or dni:HX89_04425

7. Protein biosynthesis (protein_rxn)
   0.5 L-Alanine + 0.25 L-Arginine + 0.5 L-Asparagine + 0.5 L-Aspartate + 0.05 L-Cysteine + 0.25 L-Glutamine + 0.5 L-Glutamate + 0.5 Glycine + 0.05 L-Histidine + 0.5 L-Isoleucine + 0.5 L-Leucine + 0.5 L-Lysine + 0.25 L-Methionine + 0.5 L-Phenylalanine + 0.25 L-Proline + 0.5 L-Serine + 0.5 L-Threonine + 0.05 L-Tryptophan + 0.25 L-Tyrosine + 0.5 L-Valine + H2O + 20 ATP -> Protein biosynthesis + 20 ADP + 20 Phosphate  (cytosol)

8. Biomass Reaction (biomass_GmNeg)
   0.4 Protein biosynthesis + 0.15 RNA transcription + 0.05 DNA replication + 0.05 Lipid + 0.2 Cofactor Pool + 20 H2O + 20 ATP -> Biomass + 20 ADP + 20 Phosphate  (cytosol)

9. L-Phenylalanine,Tetrahydrobiopterin:Oxygen Oxidoreductase(4-Hydroxylating) (rxn04989_c), EC 1.14.16.1
   O2 + L-Phenylalanine + Tetrahydrobiopterin -> 4a-Hydroxytetrahydrobiopterin + L-Tyrosine  (cytosol)
   Genes: lpa:lpa_03875

10. 4a-hydroxytetrahydrobiopterin hydro-lyase (rxn03236_c), EC 4.2.1.96
   4a-Hydroxytetrahydrobiopterin <-> H2O + Dihydrobiopterin  (cytosol)
   Genes: lpn:lpg1999

11. ATP:adenylylsulfate 3'-phosphotransferase (rxn03372_c), EC 2.7.1.25
   ATP + Adenylylselenate <-> 3'-Phosphoadenylylselenate + ADP + H+  (cytosol)
   Genes: rpe:RPE_1761 or pmob:HG718_01310 or nio:NITINOP_1277 or nde:NIDE0411

12. 4-(phosphonooxy)threonine:NAD oxidoreductase (rxn11663_c), EC 1.1.1.262
   NAD + 4-(Phosphonooxy)-threonine -> NADH + CO2 + 3-Amino-2-oxopropyl phosphate  (cytosol)
   Genes: lpc:LPC_0378 or rhj:HZY79_12550

13. Alpha-Amylase, Amy3, Putative / 1,4-Alpha-D-Glucan Glucanohydrolase, Putative (rxn31228_c), EC 3.2.1.1
   Starch <-> Dextrin  (cytosol)
   Genes: lpc:LPC_1100 or lpn:lpg1671

14. precorrin-6Y C5,15-methyltransferase (decarboxylating) (rxn04051_c), EC 2.1.1.132
   Cobalt-precorrin 6B + 2 S-Adenosyl-L-methionine <-> Cobalt-precorrin 8 + CO2 + 2 S-Adenosyl-homocysteine + H+  (cytosol)
   Genes: pbq:C3V37_02295

15. S-adenosyl-L-methionine:tRNA 5-methylaminomethyl-2-thiouridinemethyltransferase (rxn14216_c), EC 2.1.1.61
   tRNA containing 5-aminomethyl-2-thiouridine + S-Adenosyl-L-methionine <-> tRNA containing 5-methylaminomethyl-2-thiouridylate + S-Adenosyl-homocysteine + H+  (cytosol)
   Genes: lpc:LPC_0953

16. Cyanoglycoside glucohydrolase (rxn32425_c), EC 3.2.1.21
   Cyanoglycoside + H2O <-> Cyanohydrin + D-Glucose  (cytosol)
   Genes: lxy:O159_27230

17. Aconitate Hydratase, Glyoxysome (rxn35518_c), EC 4.2.1.3
   Citrate <-> Isocitrate  (cytosol)
   Genes: lpn:lpg1690 or hyf:DTO96_101282

18. (FeFe)-hydrogenase (rxn35454_c), EC 1.12.7.2, 1.12.99.-
   2 H+ + 2 Reducedferredoxin <-> 2 Oxidizedferredoxin + H2  (cytosol)
   Genes: thg:TCELL_1277 or mfs:MFS40622_0212 or barc:AOA65_1722 or emi:Emin_1130

19. 2-oxoglutarate synthase (rxn31312_c), EC 1.2.7.3
   CO2 + H+ + Succinyl-CoA + Reducedferredoxin <-> CoA + 2-Oxoglutarate + Oxidizedferredoxin  (cytosol)
   Genes: lpc:LPC_2341 or lpc:LPC_2342

20. 5-methyltetrahydrofolate:ferredoxin oxidoreductase (rxn05942_c), EC 1.5.7.1
   2 H+ + 5-10-Methylenetetrahydrofolate + Reducedferredoxin <-> 5-Methyltetrahydrofolate + Oxidizedferredoxin  (cytosol)

21. Zeta Carotene Hydrogen Donor Oxygen Oxidoreductase (rxn31452_c)
   Neurosporene + H2 -> zeta-Carotene  (cytosol)
   Genes: afl:Aflv_2200

22. rxn41598_c, EC 1.18.6.2
   40 H2O + 40 ATP + N2 + 12 Reduced-ferredoxins <-> 40 ADP + 40 Phosphate + 2 NH3 + 26 H+ + 3 H2 + 12 Oxidized-ferredoxins  (cytosol)

23. Methanol Hydrogen Peroxide Oxidoreductase (rxn31397_c), EC 1.11.1.21, 1.11.1.6, 1.11.1.7
   Methanol + H2O2 -> Formaldehyde + 2 H2O  (cytosol)
   Genes: lpc:LPC_0271 or rsa:RSal33209_0845 or lpc:LPC_2090

24. glutathione-disulfide reductase (rxn34789_c), EC 1.8.1.7
   NADH + H+ + Oxidized glutathione <-> NAD + 2 GSH  (cytosol)
   Genes: mzh:Mzhil_1631 or llm:llmg_2331 or lpc:LPC_2724

25. 1.3.1.10-RXN (rxn37889_c), EC 1.3.1.104, 1.3.1.39
   Acyl-[acyl-carrier protein] + NADP <-> trans-2,3-Dehydroacyl-[acyl-carrier protein] + NADPH + H+  (cytosol)
   Genes: lpa:lpa_00572 or lpu:LPE509_01331

26. Dihydrolipoamide Dehydrogenase (rxn38078_c), EC 1.8.1.4
   NAD + Dihydrolipoamide <-> Lipoamide + NADH + H+  (cytosol)
   Genes: crs:FQB35_02735 or lph:LPV_1634

27. 3-Methyl-2-Oxobutanoate:Lipoamide Oxidoreductase(Decarboxylating And Acceptor-2-Methylpropanoylating) (rxn30541_c), EC 1.2.4.4
   H+ + 3-Methyl-2-oxobutanoate + Lipoamide -> S-(2-Methylpropionyl)-dihydrolipoamide + CO2  (cytosol)
   Genes: lpc:LPC_0566 or rtr:RTCIAT899_CH13570 or phm:PSMK_10410 or nba:CUN60_05185

28. 2-oxoisovalerate dehydrogenase, putative / 3-methyl-2-oxobutanoate dehydrogenase, putative / branched-chain alpha-keto acid dehydrogenase E1 alpha subunit, putative (rxn31250_c), EC 1.2.4.4
   2-Oxo-3-methylvalerate + H+ + Lipoamide <-> S-(2-Methylbutanoyl)-dihydrolipoamide + CO2  (cytosol)
   Genes: lpc:LPC_0566 or rtr:RTCIAT899_CH13570 or phm:PSMK_10410 or nba:CUN60_05185

29. PYRUVATEDECARB-RXN (rxn38276_c), EC 1.2.4.1
   Pyruvate + H+ + Lipoamide -> CO2 + S-Acetyldihydrolipoamide  (cytosol)
   Genes: lpn:lpg1559 or lpc:LPC_0980 or lpo:LPO_1517

30. 4-amino-4-deoxy-alpha-L-arabinopyranosyl ditrans,octacis-undecaprenyl phosphate:KDO2-lipid A 4-amino-4-deoxy-alpha-L-arabinopyranosyltransferase (rxn16623_c), EC 2.4.2.43
   kdo2-lipid a + Undecaprenyl phosphate alpha-L-Ara4N <-> alpha-Kdo-(2->4)-alpha-Kdo-(2->6)-[4-P-L-Ara4N]-lipid A + (2Z,6Z,10Z,14Z,18Z,22Z,26Z,30Z,34E,38E)-3,7,11,15,19,23,27,31,35,39,43-undecamethyltetratetraconta-2,6,10,14,18,22,26,30,34,38,42-undecaen-1-yl phosphate  (cytosol)
   Genes: glo:Glov_3271

31. Undecaprenyl Phosphate-Alpha-L-Ara4N Transferase (rxn22826_c), EC 2.4.2.43
   Lipid IV(A) + Undecaprenyl phosphate alpha-L-Ara4N <-> Lipid IIA + (2Z,6Z,10Z,14Z,18Z,22Z,26Z,30Z,34E,38E)-3,7,11,15,19,23,27,31,35,39,43-undecamethyltetratetraconta-2,6,10,14,18,22,26,30,34,38,42-undecaen-1-yl phosphate  (cytosol)
   Genes: glo:Glov_3271

32. Undecaprenyl Phosphate-Alpha-L-Ara4N Transferase (rxn22827_c), EC 2.4.2.43
   kdo2-lipid iva + Undecaprenyl phosphate alpha-L-Ara4N <-> 4'-alpha-L-Ara4N-alpha-KDO-(2->4)-alpha-KDO-(2->6)-lipid IVA + (2Z,6Z,10Z,14Z,18Z,22Z,26Z,30Z,34E,38E)-3,7,11,15,19,23,27,31,35,39,43-undecamethyltetratetraconta-2,6,10,14,18,22,26,30,34,38,42-undecaen-1-yl phosphate  (cytosol)
   Genes: glo:Glov_3271

33. Acylphosphatase (rxn34191_c), EC 3.6.1.7
   1,3-Bisphospho-D-glycerate + H2O -> Phosphate + H+ + 3-Phosphoglycerate  (cytosol)
   Genes: lpa:lpa_02719 or pecq:AD017_30410

34. rxn03431 (rxn03431_c), EC 1.1.2.8
   NA 1986 + Pyrroloquinoline-quinone -> PQQH2 + 2-Propyn-1-al  (cytosol)
   Genes: bid:Bind_1201

35. 2-Propyn-1-al:NAD+ oxidoreductase (rxn32956_c), EC 1.2.1.3
   2-Propyn-1-al + H2O + NAD <-> Propynoate + NADH + 2 H+  (cytosol)
   Genes: lpf:lpl1304 or bxe:Bxe_A0172

36. 2-dehydro-L-idonate:NADP+ 5-oxidoreductase (rxn15833_c), EC 1.1.1.274
   2-Dehydro-D-galactonate + NADP <-> 2,5-diketo-D-gluconate + NADPH + H+  (cytosol)
   Genes: lae:LBAT_1511

37. (5-L-Glutamyl)-Peptide:Se-Methylselenocysteine 5-Glutamyltransferase (rxn06817_c), EC 2.3.2.2
   Se-Methylselenocysteine + (5-L-Glutamyl)-peptide <-> 5-L-Glutamyl-Se-methylselenocysteine + Peptide  (cytosol)
   Genes: lpc:LPC_2751 or amd:AMED_0106

38. gamma-glutamyltranspeptidase family protein (rxn31675_c), EC 2.3.2.2
   Leukotriene C4 + H2O <-> LTD4 + 2-Aminoglutaric acid  (cytosol)
   Genes: lpc:LPC_2751 or amd:AMED_0106

39. Gamma Glutamyl Beta Aminopropiononitrile Amidohydrolase (rxn31443_c)
   2-Aminoglutaric acid + H+ + L-3-Cyanoalanine -> gamma-Glutamyl-3-aminopropiononitrile + H2O + CO2  (cytosol)
   Genes: lpc:LPC_2751 or amd:AMED_0106

40. ATP:N-acetyl-D-glucosamine 1-phosphotransferase (rxn15882_c), EC 2.7.1.162
   ATP + N-Acetyl-beta-D-glucosamine <-> 2-acetamido-2-deoxy-1-O-phosphonato-alpha-D-glucopyranose + ADP + H+  (cytosol)
   Genes: ngl:RG1141_CH40130 or lpa:lpa_00510

41. 3'(2'),5'-BISPHOSPHATE-NUCLEOTIDASE-RXN (rxn32810_c), EC 3.1.3.7
   Adenosine 3-5-bisphosphate + H2O -> Phosphate + AMP  (cytosol)
   Genes: lpc:LPC_0858 or dal:Dalk_2742 or kst:KSMBR1_2007

42. CTP:tRNA cytidylyltransferase (rxn16221_c), EC 2.7.7.72
   tRNA with a 3' cytidine + CTP <-> tRNA with a 3' CC + PPi + H+  (cytosol)
   Genes: lpc:LPC_0388 or dae:Dtox_0608 or bba:Bd1820 or tbd:Tbd_2360

43. ATP:tRNA adenylyltransferase (rxn16223_c), EC 2.7.7.72
   tRNA with a 3' CC + ATP <-> tRNA with a 3' CCA end + PPi + H+  (cytosol)
   Genes: lpc:LPC_0388 or dae:Dtox_0608 or bba:Bd1820 or tbd:Tbd_2360

44. tRNA containing 5-carboxymethylaminomethyl-2-thiouridine:oxygenoxidoreductase (rxn13976_c), EC 1.5.3.-
   tRNA containing cnm5s2U + H2O + O2 <-> tRNA containing 5-aminomethyl-2-thiouridine + H2O2 + Glyoxalate  (cytosol)
   Genes: lpc:LPC_0953

45. O3-Acetyl-L-serine acetate-lyase (adding hydrogen sulfide) (rxn33241_c), EC 2.5.1.47, 2.5.1.49
   O-Acetyl-L-serine + H2S2O3 + trdrd <-> Acetate + H+ + Sulfite + L-Cysteine + trdox  (cytosol)
   Genes: lpa:lpa_04326 or pfla:Pflav_073950

46. acetyl-[acyl-carrier-protein]: malonateS-[acyl-carrier-protein]transferase (rxn14087_c), EC 2.3.1.187
   Malonate + H+ + Acetyl-ACP <-> Acetate + Malonyl-acyl-carrierprotein-  (cytosol)
   Genes: lpc:LPC_2050

47. Hydrogen Sulfide Nadp Oxidoreductase (rxn31408_c)
   3 H2O + NADP + H2S <-> NADPH + 5 H+ + Sulfite  (cytosol)
   Genes: sauo:BV401_40730 or dpg:DESPIGER_1696

48. Sterol Nadph Oxygen Oxidoreductase 14 Methyl Cleaving (rxn31478_c)
   2 Obtusifoliol + 2 NADPH + 3 O2 -> 2 delta8,14 -Sterol + 2 H2O + 2 NADP + 2 Formate + 4 H+  (cytosol)
   Genes: rrz:CS378_20960

49. Lanosterol Nadph Oxygen Oxidoreductase 14 Methyl Cleaving (rxn31477_c)
   2 Lanosterol + 2 NADPH + 3 O2 -> 2 4,4-Dimethyl-5alpha-cholesta-8,14,24-trien-3beta-ol + 2 H2O + 2 NADP + 2 Formate + 4 H+  (cytosol)
   Genes: rrz:CS378_20960

50. N-acyl-L-homoserine-lactone lactonohydrolase (rxn14399_c), EC 3.1.1.81
   N-Acyl-L-homoserine lactone + H2O <-> N-Acyl-L-homoserine + H+  (cytosol)
   Genes: ssil:SOLI23_18410

51. dTDPglucose 4-epimerase (rxn32605_c), EC 5.1.3.2
   dTDPglucose <-> dTDP-galactose  (cytosol)
   Genes: vta:A2985 or mru:mru_1413 or ppsc:EHS13_21720

52. rxn03282 (rxn03282_c), EC 1.1.1.1
   5beta-Cholestane-3alpha,7alpha,26-triol + NAD <-> NADH + H+ + 3alpha,7alpha-Dihydroxy-5beta-cholestan-26-al  (cytosol)
   Genes: reh:H16_B1699 or rpb:RPB_1148 or ret:RHE_CH02884

53. 3alpha,7alpha-Dihydroxy-5beta-cholestan-26-al:NAD+ oxidoreductase (rxn33557_c), EC 1.2.1.3
   3alpha,7alpha-Dihydroxy-5beta-cholestan-26-al + H2O + NAD <-> 3alpha,7alpha-Dihydroxy-5beta-cholestanate + NADH + 2 H+  (cytosol)
   Genes: lpf:lpl1304 or bxe:Bxe_A0172

54. Se-Adenosylselenohomocysteine hydrolase (rxn03378_c), EC 3.3.1.1
   Se-Adenosylselenohomocysteine + H2O <-> Selenohomocysteine + Adenosine  (cytosol)
   Genes: lpa:lpa_03113 or lpa:lpa_02950

55. (S)-2-Acetolactate pyruvate-lyase (carboxylating) (rxn34626_c), EC 2.2.1.6
   Pyruvate + 2-Hydroxyethyl-ThPP <-> (2S)-2-hydroxy-2-methyl-3-oxobutanoate + TPP  (cytosol)
   Genes: rub:GBA63_11955

56. (S)-2-Aceto-2-hydroxybutanoate pyruvate-lyase (carboxylating) (rxn31792_c), EC 2.2.1.6
   2-Oxobutyrate + 2-Hydroxyethyl-ThPP <-> 2-Aceto-2-hydroxybutanoate + TPP  (cytosol)
   Genes: rub:GBA63_11955

57. 2-Acetolactate pyruvate-lyase (carboxylating) (rxn33391_c), EC 2.2.1.6
   Pyruvate + 2-Hydroxyethyl-ThPP <-> TPP + ALCTT  (cytosol)
   Genes: rub:GBA63_11955

58. Lumped Isoleucine Synthesis (rxn33937_c), EC 1.1.1.86, 4.2.1.9
   NADPH + H+ + 2-Aceto-2-hydroxybutanoate <-> H2O + NADP + 3MOP  (cytosol)

59. Plastoquinol:oxidized-plastocyanin oxidoreductase (rxn12059_c), EC 1.10.9.1
   Plastoquinol-9 + 2 Oxidized plastocyanin <-> Plastoquinone A + 2 Reduced plastocyanin + 2 H+  (cytosol)
   Genes: deu:DBW_2723

60. Plastoquinol:oxidized-plastocyanin oxidoreductase (rxn11995_c), EC 1.10.9.1
   Plastoquinol-1 + 2 Oxidized plastocyanin <-> Plastoquinone-1 + 2 H+ + 2 Reduced plastocyanin  (cytosol)
   Genes: deu:DBW_2723

61. NADH:(quinone-acceptor) oxidoreductase (rxn06429_c), EC 1.6.5.2
   Vitamin K + NADH + H+ <-> Reduced Vitamin K + NAD  (cytosol)
   Genes: lpc:LPC_2648 or dat:HRM2_16600 or esj:SJ05684_b55300

62. UDP-N-acetyl-D-glucosamine:protein-O-beta-N-acetyl-D-glucosaminyl transferase (rxn16520_c), EC 2.4.1.255
   [Protein]-L-serine + UDP-N-acetylglucosamine <-> [Protein]-3-O-(N-acetyl-D-glucosaminyl)-L-serine + UDP  (cytosol)
   Genes: prm:EW15_0049

63. Glucose 6-Phosphate Dehydrogenase (G6P-A) (rxn35355_c), EC 1.1.1.49
   NADP + 6-O-phosphonato-alpha-D-glucopyranose <-> NADPH + H+ + 6-phospho-D-glucono-1-5-lactone  (cytosol)
   Genes: lpc:LPC_2927

64. 2-Methyl-3-oxopropanoate:NAD+ oxidoreductase (CoA-propanoylating) (rxn00671_c), EC 1.2.1.27
   3-Oxo-2-methylpropanoate + NAD + CoA <-> NADH + CO2 + Propionyl-CoA  (cytosol)
   Genes: lpc:LPC_0149

65. Atp:L-Selenomethione S-Adenosyltransferase (rxn03264_c), EC 2.5.1.6
   H2O + ATP + Selenomethionine <-> Se-Adenosylselenomethionine + Phosphate + PPi + H+  (cytosol)
   Genes: lph:LPV_2326

66. Histidinol dehydrogenase (rxn28381_c), EC 1.1.1.23
   H2O + 2 NAD + L-Histidinol <-> 2 NADH + 3 H+ + L-Histidine  (cytosol)
   Genes: lpc:LPC_0666

67. xylitol:oxygen oxidoreductase (rxn04950_c), EC 1.1.3.41
   Xylitol + O2 -> Xylose + H2O2  (cytosol)
   Genes: ahg:AHOG_13485

68. Protein N6 Octanoyl Lysine Sulfur Sulfurtransferase (rxn31528_c)
   Protein N6-(octanoyl)lysine + S-Adenosyl-L-methionine + 2 S <-> 5'-Deoxyadenosine + Protein N6-(lipoyl)lysine + L-Methionine + H+  (cytosol)
   Genes: lpc:LPC_2548

69. Nicotinate Nucleotide Pyrophosphate Phosphoribosyltransferase Carboxylating (rxn31437_c)
   H+ + 5 PRPP + 3 Quinolinate -> 6 PPi + 13 CO + 3 Nicotinate ribonucleotide  (cytosol)
   Genes: lpm:LP6_2195

70. methylamine:oxygen oxidoreductase (deaminating) (copper-containing) (rxn04140_c), EC 1.4.3.21
   H2O + O2 + Methanamine -> NH3 + H2O2 + Formaldehyde  (cytosol)
   Genes: lpc:LPC_3213

71. R05659 (rxn15544_c)
   2-Inosose -> D-2,3-Diketo 4-deoxy-epi-inositol + H2O  (cytosol)
   Genes: lpc:LPC_1079

72. [enzyme]-S-sulfanylcysteine:tRNA-uridine sulfurtransferase(ATP-hydrolysing) (rxn14132_c), EC 2.8.1.4
   tRNA uridine + C15812 + ATP <-> tRNA containing s2U + C15811 + PPi + AMP  (cytosol)
   Genes: lpc:LPC_0805

73. Glycodeoxycholate amidohydrolase (rxn03094_c), EC 3.5.1.24
   Glycodeoxycholate + H2O <-> Deoxycholate + Glycine  (cytosol)
   Genes: mmed:Mame_02196

74. Taurodeoxycholate amidohydrolase (rxn03095_c), EC 3.5.1.24
   Taurodeoxycholate + H2O <-> Taurine + Deoxycholate  (cytosol)
   Genes: mmed:Mame_02196

75. ethanol:quinone oxidoreductase (rxn16323_c), EC 1.1.5.5
   Ethanol + Q <-> Acetaldehyde + QH2  (cytosol)
   Genes: buz:AYM40_24795

76. Pyridoxal-Dependent Decarboxylase Family Protein (rxn04374_c), EC 4.1.2.27
   Sphingosine 1-phosphate + 2 H+ <-> Phosphoethanolamine + Hexadecanal  (cytosol)
   Genes: lpa:lpa_03118

77. myristoyl-UDP-glucosyltransferase (monoglucosyl) (rxn10281_c)
   1,2-Diacyl-sn-glycerol ditetradecanoyl + UDP-glucose <-> Monoglucosyl-1,2 dimyristoylglycerol + UDP  (cytosol)

78. Lipid composition (lipid_rxn)
   0.005 Phosphatidylglycerophosphate ditetradecanoyl + 0.005 Diglucosyl-1,2 dimyristoylglycerol + 0.005 Phosphatidylglycerophosphate dihexadecanoyl + 0.005 Phosphatidylglycerol dioctadecanoyl + 0.005 Diglucosyl-1,2 dipalmitoylglycerol + 0.005 Monoglucosyl-1,2 dipalmitoylglycerol + 0.005 Monoglucosyl-1,2 dimyristoylglycerol -> Lipid  (cytosol)

79. myristoyl-UDP-glucosyltransferase (diglucosyl) (rxn10272_c)
   UDP-glucose + Monoglucosyl-1,2 dimyristoylglycerol <-> UDP + Diglucosyl-1,2 dimyristoylglycerol  (cytosol)

80. palmitoyl-UDP-glucosyltransferase (monoglucosyl) (rxn10280_c)
   1,2-Diacyl-sn-glycerol dihexadecanoyl + UDP-glucose <-> Monoglucosyl-1,2 dipalmitoylglycerol + UDP  (cytosol)

81. palmitoyl-UDP-glucosyltransferase (diglucosyl) (rxn10271_c)
   UDP-glucose + Monoglucosyl-1,2 dipalmitoylglycerol <-> Diglucosyl-1,2 dipalmitoylglycerol + UDP  (cytosol)

82. DNA replication (dna_rxn)
   dATP + 0.5 dCTP + TTP + 0.5 dGTP + 4 ATP + H2O -> DNA replication + 4 ADP + 4 Phosphate + PPi  (cytosol)

83. RNA transcription (rna_rxn)
   0.5 CTP + 0.5 UTP + 2 ATP + 0.5 GTP + H2O -> RNA transcription + 2 ADP + 2 Phosphate + PPi  (cytosol)

84. diacylglycerol kinase (n-C16:0) (rxn34879_c), EC 2.7.1.107
   ATP + 1,2-Diacyl-sn-glycerol dihexadecanoyl <-> 1,2-dihexadecanoyl-sn-glycerol 3-phosphate + ADP  (cytosol)

85. Phospholipase A1 (phosphatidate, n-C16:0) (periplasm) (rxn09126_c), EC 3.1.1.32
   H2O + 1,2-dihexadecanoyl-sn-glycerol 3-phosphate <-> H+ + Palmitate + 2-hexadecanoyl-sn-glycerol 3-phosphate  (cytosol)

86. Lysophospholipase L2 (2-acylglycerophosphotidate, n-C16:0) (rxn08820_c), EC 3.1.1.5
   2-hexadecanoyl-sn-glycerol 3-phosphate + H2O <-> 2 H+ + Glycerol-3-phosphate + Palmitate  (cytosol)

87. Phosphatidylglycerol synthase (n-C16:0) (rxn09111_c), EC 2.7.8.5
   CDP-1,2-dihexadecanoylglycerol + Glycerol-3-phosphate <-> Phosphatidylglycerophosphate dihexadecanoyl + CMP  (cytosol)

88. Phosphatidylglycerol synthase (n-C14:0) (rxn09109_c), EC 2.7.8.5
   CDP-1,2-ditetradecanoylglycerol + Glycerol-3-phosphate <-> CMP + Phosphatidylglycerophosphate ditetradecanoyl  (cytosol)

89. glycerol-3-phosphate acyltransferase (C14:0) (rxn08547_c), EC 2.3.1.15
   Glycerol-3-phosphate + Myristoyl-ACP <-> ACP + 1-tetradecanoyl-sn-glycerol 3-phosphate  (cytosol)

90. 1-tetradecanoyl-sn-glycerol 3-phosphate O-acyltransferase (n-C14:0) (rxn08084_c), EC 2.3.1.51
   1-tetradecanoyl-sn-glycerol 3-phosphate + H+ + Myristoyl-ACP <-> 1,2-ditetradecanoyl-sn-glycerol 3-phosphate + ACP  (cytosol)

91. diacylglycerol kinase (n-C14:0) (rxn08295_c), EC 2.7.1.107
   ATP + 1,2-Diacyl-sn-glycerol ditetradecanoyl <-> ADP + 1,2-ditetradecanoyl-sn-glycerol 3-phosphate  (cytosol)

92. CDP-diacylglycerol synthetase (n-C14:0) (rxn08307_c), EC 2.7.7.41
   CTP + 1,2-ditetradecanoyl-sn-glycerol 3-phosphate <-> PPi + H+ + CDP-1,2-ditetradecanoylglycerol  (cytosol)

93. CDP-Diacylglycerol pyrophostatase (n-C16:0) (rxn08202_c), EC 3.6.1.26
   CDP-1,2-dihexadecanoylglycerol + H2O <-> CMP + H+ + 1,2-dihexadecanoyl-sn-glycerol 3-phosphate  (cytosol)

94. stearoyl-CoA desaturase (n-C18:0CoA -> n-C18:1CoA) (rxn09458_c)
   NADPH + O2 + 2 H+ + strcoa <-> 2 H2O + NADP + Octadecenoyl-CoA  (cytosol)

95. Fatty acid oxidation (double bond on even num. carbon), peroxisomal (rxn09468_c)
   Octadecenoyl-CoA + 8 H2O + 8 NAD + NADPH + 8 O2 + 8 CoA <-> 8 NADH + NADP + 9 Acetyl-CoA + 8 H2O2 + 8 H+  (cytosol)

96. Acetyl-Coa Carboxylase (Biotin-Dependent) (rxn34705_c), EC 6.4.1.2
   Carboxybiotin-carboxyl-carrier protein + Acetyl-CoA <-> Holo-[carboxylase] + Malonyl-CoA  (cytosol)
   Genes: lpc:LPC_2507 or lph:LPV_1453

97. biotin carboxylase (rxn34708_c), EC 6.3.4.14
   ATP + H2CO3 + Holo-[carboxylase] <-> ADP + Phosphate + H+ + Carboxybiotin-carboxyl-carrier protein  (cytosol)
   Genes: lpn:lpg0462

98. Cofactor Pool (cofactor_rxn)
   0.005 Mn2+ + 0.005 Na+ + 0.005 Ca2+ + 0.005 K+ + 0.005 BIOT + 0.005 PAN + 0.005 Pyridoxol + 0.005 Folate + 0.005 Nicotinamide + 0.005 ABEE + 0.005 Riboflavin + 0.005 Thiamin + 0.005 Co2+ + 0.005 Mg + 0.005 Fe2+ + 0.005 Cl- + 0.005 Acetyl-CoA + 0.0005 CoA + 0.0005 FAD + 0.005 NAD + 0.005 NADH + 0.005 NADP + 0.005 NADPH + 0.005 ATP + 0.005 ADP + 0.5 Phosphate + 0.005 PPi + 0.005 GTP + 0.005 GDP -> Cofactor Pool  (cytosol)

99. Fatty acid oxidation (n-C16:0) (rxn10104_c)
   7 NADH + PPi + AMP + 8 Acetyl-CoA + 8 H+ + 7 FADH2 -> 7 H2O + ATP + 7 NAD + 8 CoA + 7 FAD + Palmitate  (cytosol)

100. Fatty acid oxidation (double bond on even num. carbon), peroxisomal (rxn09470_c)
   7 H2O + 7 NAD + NADPH + 7 O2 + 7 CoA + Hexadecenoyl-CoA <-> 7 NADH + NADP + 8 Acetyl-CoA + 7 H2O2 + 7 H+  (cytosol)

101. Sodium Pump (rxn18910_c), EC 3.6.3.9, 7.2.2.l
   3 Na+ [extracellular] + H2O [extracellular] + ATP [cytosol] + 2 K+ [extracellular] <-> ADP [cytosol] + Phosphate [cytosol] + H+ [cytosol] + 2 K+ [cytosol] + 3 Na+ [cytosol]

102. Palmitoyl-CoA desaturase (n-C16:0CoA -> n-C16:1CoA) (rxn09459_c)
   NADPH + O2 + 2 H+ + Palmitoyl-CoA <-> Hexadecenoyl-CoA + 2 H2O + NADP  (cytosol)

103. stearoyl-1-acylglycerol-3-phosphate O-acyltransferase (rxn10213_c), EC 2.3.1.51
   H+ + strcoa + 1-octadecanoyl-sn-glycerol 3-phosphate <-> CoA + 1,2-dioctadecanoyl-sn-glycerol 3-phosphate  (cytosol)

104. cardiolipin hydrolase (periplasm, n-C18:0) (rxn08224_c)
   cardiolipin tetraoctadecanoyl + H2O <-> 1,2-dioctadecanoyl-sn-glycerol 3-phosphate + Phosphatidylglycerol dioctadecanoyl  (cytosol)

105. cardiolipin synthase (periplasmic, n-C18:0) (rxn08231_c)
   2 Phosphatidylglycerol dioctadecanoyl <-> Glycerol + cardiolipin tetraoctadecanoyl  (cytosol)

106. rxn40643_c, EC 1.14.14.47
   3 Reduced-flavodoxins + 4 O2 + 2 L-Arginine + 4 H+ <-> 3 Oxidized-flavodoxins + 4 H2O + 2 Citrulline + 2 NO  (cytosol)

107. Hydrogen selenide:NADP+ oxidoreductase (rxn06418_c), EC 1.8.1.2
   3 H2O + 3 NADPH + Selenide <-> 3 NADP + 10 H+ + Selenite  (cytosol)

Genes: psf:PSE_3210, lpp:lpp1984, lpa:lpa_03980, vei:Veis_0353, lpc:LPC_3137, lagg:B0E33_10030, lpc:LPC_1824, sta:STHERM_c00770, oac:Oscil6304_3421, vai:BU251_08530, slac:SKTS_20840, tmo:TMO_2559, masw:AM586_12005, ocy:OSSY52_11900, mhor:MSHOH_2111, arp:NIES39_C01090, chiz:HQ393_13125, gen:GM3709_169, gba:J421_2715, gsk:KN400_3320, sdr:SCD_n01506, bmh:BMWSH_4307, has:Halsa_0198, azi:AzCIB_3167, can:Cyan10605_3168, rhj:HZY79_01585, lpa:lpa_04228, lph:LPV_3253, hhy:Halhy_4875, lph:LPV_3255, setc:CFSAN001921_24510, efe:EFER_1580, gxl:H845_1457, bmay:A7X70_03140, lpc:LPC_0437, serw:FY030_05705, pei:H9L10_09515, ssr:SALIVB_1124, brr:C1N80_05275, vcy:IX92_13820, fbe:FF125_08875, dni:HX89_04425, lpa:lpa_03875, rpe:RPE_1761, pmob:HG718_01310, nio:NITINOP_1277, nde:NIDE0411, lpc:LPC_0378, rhj:HZY79_12550, lpc:LPC_1100, lpn:lpg1671, pbq:C3V37_02295, lxy:O159_27230, lpf:lpl1304, bxe:Bxe_A0172, lpn:lpg1690, hyf:DTO96_101282, thg:TCELL_1277, mfs:MFS40622_0212, barc:AOA65_1722, emi:Emin_1130, lpc:LPC_0271, rsa:RSal33209_0845, lpc:LPC_2090, mzh:Mzhil_1631, llm:llmg_2331, lpc:LPC_2724, lpa:lpa_00572, lpu:LPE509_01331, crs:FQB35_02735, lph:LPV_1634, glo:Glov_3271, lpc:LPC_2507, lph:LPV_1453, lpa:lpa_02719, pecq:AD017_30410, lpc:LPC_0566, rtr:RTCIAT899_CH13570, phm:PSMK_10410, nba:CUN60_05185, bid:Bind_1201, lae:LBAT_1511, lpc:LPC_2751, amd:AMED_0106, ngl:RG1141_CH40130, lpa:lpa_00510, lpc:LPC_0858, dal:Dalk_2742, kst:KSMBR1_2007, lpc:LPC_0388, dae:Dtox_0608, bba:Bd1820, tbd:Tbd_2360, lpn:lpg1999, lpc:LPC_0953, lpa:lpa_04326, pfla:Pflav_073950, rrz:CS378_20960, lpn:lpg1559, lpc:LPC_0980, lpo:LPO_1517, ssil:SOLI23_18410, vta:A2985, mru:mru_1413, ppsc:EHS13_21720, reh:H16_B1699, rpb:RPB_1148, ret:RHE_CH02884, lpa:lpa_03113, lpa:lpa_02950, rub:GBA63_11955, afl:Aflv_2200, lpc:LPC_2341, lpc:LPC_2342, deu:DBW_2723, lpc:LPC_2648, dat:HRM2_16600, esj:SJ05684_b55300, prm:EW15_0049, lpc:LPC_2927, sauo:BV401_40730, dpg:DESPIGER_1696, lpc:LPC_0149, lph:LPV_2326, lpc:LPC_0666, ahg:AHOG_13485, lpc:LPC_2548, lpc:LPC_2050, lpm:LP6_2195, lpc:LPC_3213, lpn:lpg0462, lpc:LPC_1079, lpc:LPC_0805, mmed:Mame_02196, buz:AYM40_24795, lpa:lpa_03118